Selenocompound metabolism in Rickettsia japonica
Subsystem of 35790.36 (emmamglass/Bacterial_Pathogens_GENRE_Database), a genome-scale metabolic model of Rickettsia japonica. It holds 5 reactions and 12 genes.
The model file names no subsystems; reactions are grouped by the subsystem or pathway that their identifiers have in BiGG, VMH, KEGG or MetaCyc, so a group may be only a fragment of its pathway.
Identifiers like sno:Snov_3279 are KEGG genes, often of other species, which seem to stand in for this genome's matching genes.

1. ATP:selenate adenylyltransferase (rxn23129_c), EC 2.7.7.4
   Selenate + ATP ⇌ PPi + Adenylylselenate  (cytosol)
   Genes: sno:Snov_3279 or bsym:CIT39_26695 or mpri:MP3633_1963 or bju:BJ6T_83700 or pmob:HG718_01310

2. Hydrogen selenide:NADP+ oxidoreductase (rxn32752_c), EC 1.8.1.-, 1.8.1.9
   Selenite + 3 NADPH + 4 H+ ⇌ Selenide + 3 H2O + 3 NADP  (cytosol)
   Genes: rja:RJP_0481 or ipo:Ilyop_2474 or rja:RJP_0494 or sali:L593_11230 or mche:BB28_13670

3. methaneselenol:NADP+ oxidoreductase (rxn16213_c), EC 1.8.1.9
   Methylselenic acid + 2 NADPH + 3 H+ ⇌ Methaneselenol + 2 H2O + 2 NADP  (cytosol)
   Genes: rja:RJP_0481 or ipo:Ilyop_2474 or rja:RJP_0494 or sali:L593_11230 or mche:BB28_13670

4. 5-methyltetrahydropteroyltri-L-glutamate:L-selenohomocysteine Se-methyltransferase (rxn16206_c), EC 2.1.1.13, 2.1.1.14
   5-Methyltetrahydropteroyltri-L-glutamate + Selenohomocysteine ⇌ Tetrahydropteroyltri-L-glutamate + Selenomethionine  (cytosol)
   Genes: daa:AKL17_2636

5. Selenomethionine:tRNAMet ligase (AMP-forming) (rxn06781_c), EC 6.1.1.10
   Selenomethionine + ATP + 2 H+ + tRNA(Met) ⇌ Selenomethionyl-tRNA(Met) + PPi + AMP  (cytosol)
   Genes: rja:RJP_0788

Genes: sno:Snov_3279, bsym:CIT39_26695, mpri:MP3633_1963, bju:BJ6T_83700, pmob:HG718_01310, rja:RJP_0481, ipo:Ilyop_2474, rja:RJP_0494, sali:L593_11230, mche:BB28_13670, rja:RJP_0788, daa:AKL17_2636